# Microbial metabolism in diverse environments - Streptomyces platensis (part 2 of 2)
KEGG pathway spla01120
Organism: Streptomyces platensis (Prokaryotes > Bacteria > Actinomycetota > Streptomyces)
Genes are placed on KEGG's reference pathway by orthology. The organism may not use every step.
Only part of this genome's gene assignments is listed here.

Further reactions
- (S)-4-Amino-5-oxopentanoate <=> 5-Aminolevulinate. 5-Aminolevulinate <=> (S)-4-Amino-5-oxopentanoate (R02272, EC 5.4.3.8). Catalysed by glutamate-1-semialdehyde 2,1-aminomutase: hemL (CP981_18010).
- 5-Aminolevulinate <=> Porphobilinogen. 2 5-Aminolevulinate <=> Porphobilinogen + 2 H2O (R00036, EC 4.2.1.24). Catalysed by porphobilinogen synthase: hemB (CP981_18120).
- Porphobilinogen <=> Hydroxymethylbilane. 4 Porphobilinogen + H2O <=> Hydroxymethylbilane + 4 Ammonia (R00084, EC 2.5.1.61). Catalysed by hydroxymethylbilane synthase: hemC (CP981_01000), CP981_18130.
- Hydroxymethylbilane <=> Uroporphyrinogen III. Hydroxymethylbilane <=> Uroporphyrinogen III + H2O (R03165, EC 4.2.1.75). Catalysed by uroporphyrinogen-III synthase: CP981_15020; uroporphyrinogen III methyltransferase / synthase: CP981_18125.
- Uroporphyrinogen III <=> Precorrin 2. 2 S-Adenosyl-L-methionine + Uroporphyrinogen III <=> 2 S-Adenosyl-L-homocysteine + Precorrin 2 (R03194, EC 2.1.1.107). Catalysed by uroporphyrin-III C-methyltransferase / precorrin-2 dehydrogenase / sirohydrochlorin ferrochelatase: cobA (CP981_07440); uroporphyrinogen III methyltransferase / synthase: CP981_18125.
- Precorrin 2 <=> Sirohydrochlorin. Precorrin 2 + NAD+ <=> Sirohydrochlorin + NADH + H+ (R03947, EC 1.3.1.76). Catalysed by uroporphyrin-III C-methyltransferase / precorrin-2 dehydrogenase / sirohydrochlorin ferrochelatase: cobA.
- 3-Phospho-D-glycerate <=> 3-Phosphonooxypyruvate. 3-Phospho-D-glycerate + NAD+ <=> 3-Phosphonooxypyruvate + NADH + H+ (R01513, EC 1.1.1.95). Catalysed by D-3-phosphoglycerate dehydrogenase / 2-oxoglutarate reductase: CP981_27430.
- D-Fructose 6-phosphate <=> D-Erythrose 4-phosphate. D-Fructose 6-phosphate + Orthophosphate <=> Acetyl phosphate + D-Erythrose 4-phosphate + H2O (R00761, EC 4.1.2.22). Catalysed by xylulose-5-phosphate/fructose-6-phosphate phosphoketolase: CP981_05345.
- D-Fructose 6-phosphate <=> D-Fructose 1,6-bisphosphate. Diphosphate + D-Fructose 6-phosphate <=> Orthophosphate + D-Fructose 1,6-bisphosphate (R00764, EC 2.7.1.90). Catalysed by ATP-dependent phosphofructokinase / diphosphate-dependent phosphofructokinase: CP981_10515, CP981_26910, CP981_35515.
- D-Ribose 5-phosphate <=> 5-Phospho-alpha-D-ribose 1-diphosphate. ATP + D-Ribose 5-phosphate <=> AMP + 5-Phospho-alpha-D-ribose 1-diphosphate (R01049, EC 2.7.6.1). Catalysed by ribose-phosphate pyrophosphokinase: CP981_15865.
- Hydrogen sulfide + O-Acetyl-L-serine <=> Acetate + L-Cysteine. O-Acetyl-L-serine + Hydrogen sulfide <=> L-Cysteine + Acetate (R00897, EC 2.5.1.47). Catalysed by cysteine synthase: CP981_05840.
- L-Serine <=> 5,10-Methylenetetrahydromethanopterin. L-Serine + 5,6,7,8-Tetrahydromethanopterin <=> 5,10-Methylenetetrahydromethanopterin + Glycine + H2O (R09099, EC 2.1.2.1). Catalysed by glycine hydroxymethyltransferase: CP981_24160, CP981_26600, CP981_27135.
- 2-Phospho-D-glycerate <=> 3-Phospho-D-glycerate (R01518, EC 5.4.2.11). Catalysed by 2,3-bisphosphoglycerate-dependent phosphoglycerate mutase: CP981_22870; 2,3-bisphosphoglycerate-dependent phosphoglycerate mutase: CP981_06745.
- alpha-D-Glucose 6-phosphate <=> beta-D-Fructose 6-phosphate (R02740, EC 5.3.1.9). Catalysed by glucose-6-phosphate isomerase: CP981_09585.
- Homogentisate <=> 4-Maleylacetoacetate. Homogentisate + Oxygen <=> 4-Maleylacetoacetate (R02519, EC 1.13.11.5). Catalysed by homogentisate 1,2-dioxygenase: CP981_08430.
- Maleylpyruvate <=> 3-Fumarylpyruvate (R03868, EC 5.2.1.4). Catalysed by maleylpyruvate isomerase: CP981_05165, CP981_09690.
- 4-Hydroxybenzoate <=> Phenol. 4-Hydroxybenzoate <=> Phenol + CO2 (R01238, EC 4.1.1.61). Catalysed by flavin prenyltransferase: CP981_17935, CP981_36915.
- 3,4-Dihydroxybenzoate <=> 3-Carboxy-cis,cis-muconate. 3,4-Dihydroxybenzoate + Oxygen <=> 3-Carboxy-cis,cis-muconate (R01631, EC 1.13.11.3). Catalysed by protocatechuate 3,4-dioxygenase, alpha subunit: pcaG (CP981_30195); protocatechuate 3,4-dioxygenase, beta subunit: pcaH (CP981_30190).
- Formate <=> CO2. Formate + NAD+ <=> H+ + CO2 + NADH (R00519, EC 1.17.1.9). Catalysed by formate dehydrogenase: CP981_33365.
- 4-Hydroxybenzoate <=> 3,4-Dihydroxybenzoate. 4-Hydroxybenzoate + Oxygen + NADPH + H+ <=> 3,4-Dihydroxybenzoate + NADP+ + H2O (R01298, EC 1.14.13.2). Catalysed by p-hydroxybenzoate 3-monooxygenase: CP981_05700, CP981_30210.
- Formaldehyde <=> Formate. Formaldehyde + NAD+ + H2O <=> Formate + NADH + H+ (R00604, EC 1.2.1.46). Catalysed by glutathione-independent formaldehyde dehydrogenase: CP981_02570.
- S-(Hydroxymethyl)glutathione <=> S-Formylglutathione. S-(Hydroxymethyl)glutathione + NAD+ <=> S-Formylglutathione + NADH + H+ (R06983, EC 1.1.1.284). Catalysed by S-(hydroxymethyl)glutathione dehydrogenase / alcohol dehydrogenase: CP981_08395, CP981_11640.
- D-Gluconic acid <=> 6-Phospho-D-gluconate. ATP + D-Gluconic acid <=> ADP + 6-Phospho-D-gluconate (R01737, EC 2.7.1.12). Catalysed by gluconokinase: CP981_24300.
- L-Aspartate 4-semialdehyde <=> (2S,4S)-4-Hydroxy-2,3,4,5-tetrahydrodipicolinate. L-Aspartate 4-semialdehyde + Pyruvate <=> (2S,4S)-4-Hydroxy-2,3,4,5-tetrahydrodipicolinate + H2O (R10147, EC 4.3.3.7). Catalysed by 4-hydroxy-tetrahydrodipicolinate synthase: dapA (CP981_09465), CP981_11360, dapA (CP981_28370), CP981_36160.
- L-2,4-Diaminobutanoate <=> 1,3-Diaminopropane. L-2,4-Diaminobutanoate <=> 1,3-Diaminopropane + CO2 (R07650, EC 4.1.1.86). Catalysed by L-2,4-diaminobutyrate decarboxylase: CP981_08905, CP981_09925.
- Ectoine <=> 5-Hydroxyectoine. Ectoine + 2-Oxoglutarate + Oxygen <=> 5-Hydroxyectoine + Succinate + CO2 (R08050, EC 1.14.11.55). Catalysed by ectoine hydroxylase: thpD (CP981_09360).
- 3-Hydroxypimeloyl-CoA <=> 3-Oxopimeloyl-CoA. 3-Hydroxypimeloyl-CoA + NAD+ <=> 3-Oxopimeloyl-CoA + NADH + H+ (R05305, EC 1.1.1.35). Catalysed by 3-hydroxyacyl-CoA dehydrogenase / enoyl-CoA hydratase / 3-hydroxybutyryl-CoA epimerase: CP981_32235.
- 3-Oxopimeloyl-CoA <=> Glutaryl-CoA. 3-Oxopimeloyl-CoA + CoA <=> Glutaryl-CoA + Acetyl-CoA (R05586, EC 2.3.1.16). Catalysed by acetyl-CoA acyltransferase: CP981_11675, CP981_29635.
- Xanthine <=> Urate. Xanthine + NAD+ + H2O <=> Urate + NADH + H+ (R02103, EC 1.17.1.4). Catalysed by xanthine dehydrogenase YagR molybdenum-binding subunit: CP981_30300, CP981_33900, CP981_36360; xanthine dehydrogenase YagS FAD-binding subunit: CP981_30295, CP981_33895, CP981_36355; xanthine dehydrogenase YagT iron-sulfur-binding subunit: CP981_30290.
- Urate <=> 5-Hydroxyisourate. Urate + Oxygen + H2O <=> 5-Hydroxyisourate + Hydrogen peroxide (R02106, EC 1.7.3.3). Catalysed by urate oxidase: pucL (CP981_30710).
- 5-Hydroxyisourate <=> 5-Hydroxy-2-oxo-4-ureido-2,5-dihydro-1H-imidazole-5-carboxylate. 5-Hydroxyisourate + H2O <=> 5-Hydroxy-2-oxo-4-ureido-2,5-dihydro-1H-imidazole-5-carboxylate (R06601, EC 3.5.2.17). Catalysed by 5-hydroxyisourate hydrolase: CP981_30705.
- 5-Hydroxy-2-oxo-4-ureido-2,5-dihydro-1H-imidazole-5-carboxylate <=> (S)-Allantoin. 5-Hydroxy-2-oxo-4-ureido-2,5-dihydro-1H-imidazole-5-carboxylate <=> (S)-Allantoin + CO2 (R06604, EC 4.1.1.97). Catalysed by 2-oxo-4-hydroxy-4-carboxy-5-ureidoimidazoline decarboxylase: CP981_24250, uraD (CP981_30700).
- (S)-Allantoin <=> Allantoate. (S)-Allantoin + H2O <=> Allantoate (R02425, EC 3.5.2.5). Catalysed by allantoinase: allB (CP981_30810).
- Allantoate <=> (S)-Ureidoglycolate + Urea. Allantoate + H2O <=> (S)-Ureidoglycolate + Urea (R02422, EC 3.5.3.4). Catalysed by allantoicase: alc (CP981_13545).
- Urea <=> HCO3- + Ammonia. Urea + 2 H2O <=> HCO3- + 2 Ammonia (R13420, EC 3.5.1.5). Catalysed by urease subunit alpha: ureC (CP981_01600), CP981_27490, CP981_35440; urease subunit beta: CP981_35435; urease subunit gamma: CP981_35430; urease subunit gamma/beta: CP981_01595, ureA (CP981_27485).
- Ammonia <=> L-Glutamine. ATP + L-Glutamate + Ammonia <=> ADP + Orthophosphate + L-Glutamine (R00253, EC 6.3.1.2). Catalysed by glutamine synthetase: CP981_07795, glnA (CP981_10875), CP981_10935, glnA (CP981_11265), CP981_30755, CP981_32660.
- (S)-Allantoin <=> (R)(-)-Allantoin (R03925, EC 5.1.99.3). Catalysed by allantoin racemase: CP981_30800.
- Urate <=> 5-Hydroxyisourate. Urate + NADH + H+ + Oxygen <=> 5-Hydroxyisourate + NAD+ + H2O (R09514, EC 1.14.13.113). Catalysed by FAD-dependent urate hydroxylase: CP981_17740.
- 1,3,7-Trimethyluric acid <=> 3,6,8-Trimethylallantoin. 1,3,7-Trimethyluric acid + Oxygen + 2 H2O <=> 3,6,8-Trimethylallantoin + CO2 + Hydrogen peroxide (R07981, EC 1.7.3.3). Catalysed by urate oxidase: pucL.
- Acrylic acid <=> Propenoyl-CoA. Acetyl-CoA + Acrylic acid <=> Acetate + Propenoyl-CoA (R05509, EC 2.8.3.12). Catalysed by glutaconate CoA-transferase, subunit B: CP981_30185.
- Acrylic acid <=> Acrylamide. Acrylic acid + Ammonia <=> Acrylamide + H2O (R05551, EC 3.5.1.4). Catalysed by amidase: CP981_04355, CP981_04490, CP981_08355, CP981_28695, CP981_31220, CP981_31515, CP981_32195.
- Acrylamide <=> Acrylonitrile. Acrylamide <=> Acrylonitrile + H2O (R05379, EC 4.2.1.84). Catalysed by nitrile hydratase subunit alpha: CP981_10135.
- O-Succinyl-L-homoserine + Hydrogen sulfide <=> L-Homocysteine + Succinate (R01288, EC 2.5.1.48). Catalysed by cystathionine gamma-synthase: CP981_03625, CP981_24775.
- Hydrogen sulfide <=> Polysulfide. n Hydrogen sulfide + n Quinone <=> Polysulfide + n Hydroquinone (R10152, EC 1.8.5.4). Catalysed by sulfide:quinone oxidoreductase: CP981_16380.
- Anthranilate <=> Anthraniloyl-CoA. ATP + Anthranilate + CoA <=> AMP + Diphosphate + Anthraniloyl-CoA (R00982, EC 6.2.1.32). Catalysed by 2-aminobenzoate-CoA ligase: CP981_29495.
- Anthraniloyl-CoA <=> 2-Amino-5-oxocyclohex-1-enecarbonyl-CoA. Anthraniloyl-CoA + Oxygen + 2 NADH + 2 H+ <=> 2-Amino-5-oxocyclohex-1-enecarbonyl-CoA + H2O + 2 NAD+ (R03998, EC 1.14.13.40). Catalysed by anthraniloyl-CoA monooxygenase: CP981_29460.
- Anthraniloyl-CoA <=> 2-Amino-5-oxocyclohex-1-enecarbonyl-CoA. Anthraniloyl-CoA + Oxygen + 2 NADPH + 2 H+ <=> 2-Amino-5-oxocyclohex-1-enecarbonyl-CoA + H2O + 2 NADP+ (R03999, EC 1.14.13.40). Catalysed by anthraniloyl-CoA monooxygenase: CP981_29460.
- Thiosulfate <=> Sulfite. Thiosulfate + Cyanide ion <=> Sulfite + Thiocyanate (R01931, EC 2.8.1.1). Catalysed by thiosulfate/3-mercaptopyruvate sulfurtransferase: CP981_01835, CP981_22720, CP981_28895.
- D-Glucose 1-phosphate <=> UDP-glucose. UTP + D-Glucose 1-phosphate <=> Diphosphate + UDP-glucose (R00289, EC 2.7.7.9). Catalysed by UTP--glucose-1-phosphate uridylyltransferase: galU (CP981_16300).
- UDP-glucose <=> UDP-glucuronate. UDP-glucose + H2O + 2 NAD+ <=> UDP-glucuronate + 2 NADH + 2 H+ (R00286, EC 1.1.1.22). Catalysed by UDPglucose 6-dehydrogenase: CP981_15470.
- O-Phospho-L-serine <=> L-Serine. O-Phospho-L-serine + H2O <=> L-Serine + Orthophosphate (R00582, EC 3.1.3.3). Catalysed by phosphoserine phosphatase: serB (CP981_09025), CP981_19885.
- (R)-Lactate <=> Pyruvate. (R)-Lactate + NAD+ <=> Pyruvate + NADH + H+ (R00704, EC 1.1.1.28). Catalysed by D-lactate dehydrogenase: CP981_10510.
- Ethanol <=> Acetaldehyde. Ethanol + NADP+ <=> Acetaldehyde + NADPH + H+ (R00746, EC 1.1.1.2). Catalysed by alcohol dehydrogenase (NADP+): CP981_20755.
- Ethanol <=> Acetaldehyde. Ethanol + NAD+ <=> Acetaldehyde + NADH + H+ (R00754, EC 1.1.1.1). Catalysed by S-(hydroxymethyl)glutathione dehydrogenase / alcohol dehydrogenase: CP981_08395, CP981_11640; alcohol dehydrogenase, propanol-preferring: CP981_03200.
- D-Fructose 1-phosphate <=> Glycerone phosphate. D-Fructose 1-phosphate <=> Glycerone phosphate + D-Glyceraldehyde (R02568, EC 4.1.2.13). Catalysed by fructose-bisphosphate aldolase, class II: CP981_18595, CP981_32175.
- alpha-D-Glucose <=> beta-D-Glucose (R01602, EC 5.1.3.3). Catalysed by aldose 1-epimerase: CP981_12365, CP981_18605.
- beta-D-Glucose <=> beta-D-Glucose 6-phosphate. ATP + beta-D-Glucose <=> ADP + beta-D-Glucose 6-phosphate (R01600, EC 2.7.1.2). Catalysed by glucokinase: CP981_05965, CP981_10550, CP981_23100, CP981_30880.
- beta-D-Glucose <=> beta-D-Glucose 6-phosphate. Polyphosphate + beta-D-Glucose <=> Polyphosphate + beta-D-Glucose 6-phosphate (R02187, EC 2.7.1.63). Catalysed by polyphosphate glucokinase: CP981_25175.
- alpha-D-Glucose <=> alpha-D-Glucose 6-phosphate. ATP + alpha-D-Glucose <=> ADP + alpha-D-Glucose 6-phosphate (R01786, EC 2.7.1.2). Catalysed by glucokinase: CP981_05965, CP981_10550, CP981_23100, CP981_30880.
- alpha-D-Glucose <=> alpha-D-Glucose 6-phosphate. Polyphosphate + alpha-D-Glucose <=> Polyphosphate + alpha-D-Glucose 6-phosphate (R02189, EC 2.7.1.63). Catalysed by polyphosphate glucokinase: CP981_25175.
- Butanal <=> Butanoyl-CoA. Butanal + CoA + NAD+ <=> Butanoyl-CoA + NADH + H+ (R01172, EC 1.2.1.10). Catalysed by acetaldehyde dehydrogenase: CP981_35160.
- Butanoyl-CoA <=> Crotonoyl-CoA. Butanoyl-CoA + NAD+ <=> Crotonoyl-CoA + NADH + H+ (R01171, EC 1.3.1.44). Catalysed by enoyl-[acyl-carrier protein] reductase / trans-2-enoyl-CoA reductase (NAD+): fabV (CP981_00915).
- Butanoyl-CoA <=> Crotonoyl-CoA. Butanoyl-CoA + NADP+ <=> Crotonoyl-CoA + NADPH + H+ (R09738, EC 1.3.1.86). Catalysed by crotonyl-CoA reductase: ccrA (CP981_31660).
- myo-Inositol <=> 2,4,6/3,5-Pentahydroxycyclohexanone. myo-Inositol + NAD+ <=> 2,4,6/3,5-Pentahydroxycyclohexanone + NADH + H+ (R01183, EC 1.1.1.18). Catalysed by myo-inositol 2-dehydrogenase / D-chiro-inositol 1-dehydrogenase: CP981_14030, CP981_14055.
- 2,4,6/3,5-Pentahydroxycyclohexanone <=> 3D-3,5/4-Trihydroxycyclohexane-1,2-dione. 2,4,6/3,5-Pentahydroxycyclohexanone <=> 3D-3,5/4-Trihydroxycyclohexane-1,2-dione + H2O (R02782, EC 4.2.1.44). Catalysed by inosose dehydratase: CP981_14025.
- 3D-3,5/4-Trihydroxycyclohexane-1,2-dione <=> 5-Deoxy-D-glucuronate. 3D-3,5/4-Trihydroxycyclohexane-1,2-dione + H2O <=> 5-Deoxy-D-glucuronate (R08603, EC 3.7.1.22). Catalysed by 3D-(3,5/4)-trihydroxycyclohexane-1,2-dione acylhydrolase (decyclizing): iolD (CP981_14005).
- 5-Deoxy-D-glucuronate <=> 2-Deoxy-5-keto-D-gluconic acid (R08503, EC 5.3.1.30). Catalysed by 5-deoxy-glucuronate isomerase: iolB (CP981_14010).
- 2-Deoxy-5-keto-D-gluconic acid <=> 2-Deoxy-5-keto-D-gluconic acid 6-phosphate. 2-Deoxy-5-keto-D-gluconic acid + ATP <=> 2-Deoxy-5-keto-D-gluconic acid 6-phosphate + ADP (R05661, EC 2.7.1.92). Catalysed by 5-dehydro-2-deoxygluconokinase: iolC (CP981_14020).
- Benzoyl phosphate <=> Benzoate. Benzoyl phosphate + H2O <=> Benzoate + Orthophosphate (R01421, EC 3.6.1.7). Catalysed by acylphosphatase: CP981_27775, CP981_33915.
- Cholesterol <=> Cholest-4-en-3-one. Cholesterol + Oxygen <=> Cholest-4-en-3-one + Hydrogen peroxide (R01459, EC 1.1.3.6). Catalysed by cholesterol oxidase: CP981_23675.
- Cholest-4-en-3-one <=> Delta4-Dafachronic acid. Cholest-4-en-3-one + 6 Reduced ferredoxin + 6 H+ + 3 Oxygen <=> Delta4-Dafachronic acid + 6 Oxidized ferredoxin + 4 H2O (R11357, EC 1.14.15.29). Catalysed by cholest-4-en-3-one 26-monooxygenase: CP981_11780.
- Delta4-Dafachronic acid <=> (25S)-3-Oxocholest-4-en-26-oyl-CoA. ATP + Delta4-Dafachronic acid + CoA <=> AMP + Diphosphate + (25S)-3-Oxocholest-4-en-26-oyl-CoA (R10770, EC 6.2.1.42). Catalysed by 3-oxocholest-4-en-26-oate---CoA ligase: CP981_05200.
- (25S)-3-Oxocholest-4-en-26-oyl-CoA <=> 3-Oxocholest-4,24-dien-26-oyl-CoA. (25S)-3-Oxocholest-4-en-26-oyl-CoA + Acceptor <=> 3-Oxocholest-4,24-dien-26-oyl-CoA + Reduced acceptor (R13463, EC 1.3.99.-). Catalysed by 3-oxocholest-4-en-26-oyl-CoA dehydrogenase beta subunit: CP981_20370.
- (25R)-3-Oxocholest-4-en-26-oate <=> (25R)-3-Oxocholest-4-en-26-oyl-CoA. (25R)-3-Oxocholest-4-en-26-oate + ATP + CoA <=> (25R)-3-Oxocholest-4-en-26-oyl-CoA + AMP + Diphosphate (R13461, EC 6.2.1.42). Catalysed by 3-oxocholest-4-en-26-oate---CoA ligase: CP981_05200.
- Pyridoxamine <=> Pyridoxal. Pyridoxamine + H2O + Oxygen <=> Pyridoxal + Ammonia + Hydrogen peroxide (R01710, EC 1.4.3.5). Catalysed by pyridoxamine 5'-phosphate oxidase: CP981_16915, pdxH (CP981_23565).
- Pyridoxine <=> Pyridoxal. Pyridoxine + Oxygen <=> Pyridoxal + Hydrogen peroxide (R01711, EC 1.4.3.5). Catalysed by pyridoxamine 5'-phosphate oxidase: CP981_16915, pdxH.
- L-Homoserine <=> O-Phospho-L-homoserine. ATP + L-Homoserine <=> ADP + O-Phospho-L-homoserine (R01771, EC 2.7.1.39). Catalysed by homoserine kinase: CP981_26560.
- O-Phospho-L-homoserine <=> L-Threonine. O-Phospho-L-homoserine + H2O <=> L-Threonine + Orthophosphate (R01466, EC 4.2.3.1). Catalysed by threonine synthase: CP981_23130, CP981_26555.
- L-Threonine <=> Glycine. L-Threonine <=> Glycine + Acetaldehyde (R00751, EC 4.1.2.48). Catalysed by threonine aldolase: CP981_06035.
- L-Homoserine <=> L-Aspartate 4-semialdehyde. L-Homoserine + NAD+ <=> L-Aspartate 4-semialdehyde + NADH + H+ (R01773, EC 1.1.1.3). Catalysed by homoserine dehydrogenase: CP981_26550.
- L-Homoserine <=> L-Aspartate 4-semialdehyde. L-Homoserine + NADP+ <=> L-Aspartate 4-semialdehyde + NADPH + H+ (R01775, EC 1.1.1.3). Catalysed by homoserine dehydrogenase: CP981_26550.
- 3-Hydroxy-9,10-secoandrosta-1,3,5(10)-triene-9,17-dione <=> 3,4-Dihydroxy-9,10-secoandrosta-1,3,5(10)-triene-9,17-dione. 3-Hydroxy-9,10-secoandrosta-1,3,5(10)-triene-9,17-dione + Reduced FMN + Oxygen <=> 3,4-Dihydroxy-9,10-secoandrosta-1,3,5(10)-triene-9,17-dione + FMN + H2O (R09819, EC 1.14.14.12). Catalysed by 3-hydroxy-9,10-secoandrosta-1,3,5(10)-triene-9,17-dione monooxygenase: CP981_11495.
- 3-[(3aS,4S,7aS)-7a-Methyl-1,5-dioxo-octahydro-1H-inden-4-yl]propanoate <=> 3-[(3aS,4S,7aS)-7a-Methyl-1,5-dioxo-octahydro-1H-inden-4-yl]propanoyl-CoA. ATP + 3-[(3aS,4S,7aS)-7a-Methyl-1,5-dioxo-octahydro-1H-inden-4-yl]propanoate + CoA <=> AMP + Diphosphate + 3-[(3aS,4S,7aS)-7a-Methyl-1,5-dioxo-octahydro-1H-inden-4-yl]propanoyl-CoA (R10769, EC 6.2.1.41). Catalysed by HIP---CoA ligase: CP981_16825.
- 4-Hydroxyphenylacetate <=> 3,4-Dihydroxyphenylacetate. 4-Hydroxyphenylacetate + Oxygen + NADH + H+ <=> 3,4-Dihydroxyphenylacetate + NAD+ + H2O (R02698, EC 1.14.14.9). Catalysed by 4-hydroxyphenylacetate 3-monooxygenase: hpaB (CP981_35185).
- N-Succinyl-LL-2,6-diaminoheptanedioate <=> LL-2,6-Diaminoheptanedioate. N-Succinyl-LL-2,6-diaminoheptanedioate + H2O <=> Succinate + LL-2,6-Diaminoheptanedioate (R02734, EC 3.5.1.18). Catalysed by succinyl-diaminopimelate desuccinylase: CP981_25510.
- LL-2,6-Diaminoheptanedioate <=> meso-2,6-Diaminoheptanedioate (R02735, EC 5.1.1.7). Catalysed by diaminopimelate epimerase: CP981_28610.
- meso-2,6-Diaminoheptanedioate <=> L-Lysine. meso-2,6-Diaminoheptanedioate <=> L-Lysine + CO2 (R00451, EC 4.1.1.20). Catalysed by diaminopimelate decarboxylase: CP981_05325, CP981_15600, lysA (CP981_20075), lysA (CP981_26545).
- L-Fuculose 1-phosphate <=> (S)-Lactaldehyde + Glycerone phosphate. L-Fuculose 1-phosphate <=> Glycerone phosphate + (S)-Lactaldehyde (R02262, EC 4.1.2.17). Catalysed by L-fuculose-phosphate aldolase: CP981_09265.
- D-Fructose <=> D-Fructose 1-phosphate. Protein N(pi)-phospho-L-histidine + D-Fructose <=> Protein histidine + D-Fructose 1-phosphate (R03232, EC 2.7.1.202). Catalysed by fructose PTS system EIIBC or EIIC component: CP981_16455.
- 2-Carboxy-2,5-dihydro-5-oxofuran-2-acetate <=> 3-Carboxy-cis,cis-muconate (R03307, EC 5.5.1.2). Catalysed by 3-carboxy-cis,cis-muconate cycloisomerase: pcaB (CP981_30200).
- 2-Carboxy-2,5-dihydro-5-oxofuran-2-acetate <=> 2-Oxo-2,3-dihydrofuran-5-acetate. 2-Carboxy-2,5-dihydro-5-oxofuran-2-acetate <=> 2-Oxo-2,3-dihydrofuran-5-acetate + CO2 (R03470, EC 4.1.1.44). Catalysed by 4-carboxymuconolactone decarboxylase: CP981_08515; 3-oxoadipate enol-lactonase / 4-carboxymuconolactone decarboxylase: pcaD, pcaC.
- D-Allose 6-phosphate <=> D-Allulose 6-phosphate (R09030, EC 5.3.1.6). Catalysed by ribose 5-phosphate isomerase B: CP981_13475.
- 3-Hydroxy-3-(4-methylpent-3-en-1-yl)glutaryl-CoA <=> 7-Methyl-3-oxo-6-octenoyl-CoA. 3-Hydroxy-3-(4-methylpent-3-en-1-yl)glutaryl-CoA <=> 7-Methyl-3-oxo-6-octenoyl-CoA + Acetate (R08090, EC 4.1.3.4). Catalysed by hydroxymethylglutaryl-CoA lyase: CP981_14250.
- 7-Methyl-3-oxo-6-octenoyl-CoA <=> 5-Methylhex-4-enoyl-CoA + Acetyl-CoA. 7-Methyl-3-oxo-6-octenoyl-CoA + CoA <=> 5-Methylhex-4-enoyl-CoA + Acetyl-CoA (R08091, EC 2.3.1.16). Catalysed by acetyl-CoA acyltransferase: CP981_11675, CP981_29635.
- (2E)-5-Methylhexa-2,4-dienoyl-CoA <=> 3-Hydroxy-5-methylhex-4-enoyl-CoA. (2E)-5-Methylhexa-2,4-dienoyl-CoA + H2O <=> 3-Hydroxy-5-methylhex-4-enoyl-CoA (R08093, EC 4.2.1.17). Catalysed by enoyl-CoA hydratase: CP981_27050; 3-hydroxyacyl-CoA dehydrogenase / enoyl-CoA hydratase / 3-hydroxybutyryl-CoA epimerase: CP981_32235.
- 3-Hydroxy-5-methylhex-4-enoyl-CoA <=> 5-Methyl-3-oxo-4-hexenoyl-CoA. 3-Hydroxy-5-methylhex-4-enoyl-CoA + NAD+ <=> 5-Methyl-3-oxo-4-hexenoyl-CoA + NADH + H+ (R08094, EC 1.1.1.35). Catalysed by 3-hydroxyacyl-CoA dehydrogenase / enoyl-CoA hydratase / 3-hydroxybutyryl-CoA epimerase: CP981_32235.
- 5-Methyl-3-oxo-4-hexenoyl-CoA <=> 3-Methylcrotonyl-CoA. 5-Methyl-3-oxo-4-hexenoyl-CoA + CoA <=> 3-Methylcrotonyl-CoA + Acetyl-CoA (R08095, EC 2.3.1.16). Catalysed by acetyl-CoA acyltransferase: CP981_11675, CP981_29635.
- O-Phospho-L-serine <=> 3-Phosphonooxypyruvate. O-Phospho-L-serine + 2-Oxoglutarate <=> 3-Phosphonooxypyruvate + L-Glutamate (R04173, EC 2.6.1.52). Catalysed by phosphoserine aminotransferase: serC (CP981_23435).
- 2,3,4,5-Tetrahydrodipicolinate <=> (2S,4S)-4-Hydroxy-2,3,4,5-tetrahydrodipicolinate. 2,3,4,5-Tetrahydrodipicolinate + NAD+ + H2O <=> (2S,4S)-4-Hydroxy-2,3,4,5-tetrahydrodipicolinate + NADH + H+ (R04198, EC 1.17.1.8). Catalysed by 4-hydroxy-tetrahydrodipicolinate reductase: CP981_28345.
- 2,3,4,5-Tetrahydrodipicolinate <=> (2S,4S)-4-Hydroxy-2,3,4,5-tetrahydrodipicolinate. 2,3,4,5-Tetrahydrodipicolinate + NADP+ + H2O <=> (2S,4S)-4-Hydroxy-2,3,4,5-tetrahydrodipicolinate + NADPH + H+ (R04199, EC 1.17.1.8). Catalysed by 4-hydroxy-tetrahydrodipicolinate reductase: CP981_28345.
- Protoanemonin <=> cis-Acetylacrylate. Protoanemonin + H2O <=> cis-Acetylacrylate (R05510, EC 3.1.1.45). Catalysed by carboxymethylenebutenolidase: CP981_02620, CP981_16815.
- 2,3,4,5-Tetrahydrodipicolinate <=> N-Succinyl-2-L-amino-6-oxoheptanedioate. Succinyl-CoA + 2,3,4,5-Tetrahydrodipicolinate + H2O <=> CoA + N-Succinyl-2-L-amino-6-oxoheptanedioate (R04365, EC 2.3.1.117). Catalysed by 2,3,4,5-tetrahydropyridine-2,6-dicarboxylate N-succinyltransferase: dapD (CP981_09475).
- N-Succinyl-LL-2,6-diaminoheptanedioate <=> N-Succinyl-2-L-amino-6-oxoheptanedioate. N-Succinyl-LL-2,6-diaminoheptanedioate + 2-Oxoglutarate <=> N-Succinyl-2-L-amino-6-oxoheptanedioate + L-Glutamate (R04475, EC 2.6.1.17). Catalysed by acetylornithine/N-succinyldiaminopimelate aminotransferase: CP981_07555; N-succinyldiaminopimelate aminotransferase: dapC (CP981_18630).
- cis-4-Carboxymethylenebut-2-en-4-olide <=> 2-Maleylacetate. cis-4-Carboxymethylenebut-2-en-4-olide + H2O <=> 2-Maleylacetate (R03893, EC 3.1.1.45). Catalysed by carboxymethylenebutenolidase: CP981_02620, CP981_16815.
- Parathion <=> Paraoxon. Parathion + [Reduced NADPH---hemoprotein reductase] + Oxygen <=> Paraoxon + [Oxidized NADPH---hemoprotein reductase] + Sulfur + H2O (R05259, EC 1.14.14.1). Catalysed by cytochrome P450 / NADPH-cytochrome P450 reductase: CP981_32890, CP981_33660.
- Chloroacetaldehyde <=> Chloroacetic acid. Chloroacetaldehyde + NAD+ + H2O <=> Chloroacetic acid + NADH + H+ (R05286, EC 1.2.1.3). Catalysed by aldehyde dehydrogenase (NAD+): CP981_08400, CP981_11735, CP981_21950, CP981_24535.
- trans-3-Chloro-2-propene-1-ol <=> trans-3-Chloroallyl aldehyde. trans-3-Chloro-2-propene-1-ol + NAD+ <=> trans-3-Chloroallyl aldehyde + NADH + H+ (R05233, EC 1.1.1.1). Catalysed by S-(hydroxymethyl)glutathione dehydrogenase / alcohol dehydrogenase: CP981_08395, CP981_11640; alcohol dehydrogenase, propanol-preferring: CP981_03200.
- trans-3-Chloroallyl aldehyde <=> trans-3-Chloroacrylic acid. trans-3-Chloroallyl aldehyde + H2O <=> trans-3-Chloroacrylic acid + 2 H+ (R05237, EC 1.2.1.3). Catalysed by aldehyde dehydrogenase (NAD+): CP981_08400, CP981_11735, CP981_21950, CP981_24535.
- cis-3-Chloro-2-propene-1-ol <=> cis-3-Chloroallyl aldehyde. cis-3-Chloro-2-propene-1-ol + NAD+ <=> cis-3-Chloroallyl aldehyde + NADH + H+ (R05234, EC 1.1.1.1). Catalysed by S-(hydroxymethyl)glutathione dehydrogenase / alcohol dehydrogenase: CP981_08395, CP981_11640; alcohol dehydrogenase, propanol-preferring: CP981_03200.
- cis-3-Chloroallyl aldehyde <=> cis-3-Chloroacrylic acid. cis-3-Chloroallyl aldehyde + H2O <=> cis-3-Chloroacrylic acid + 2 H+ (R05238, EC 1.2.1.3). Catalysed by aldehyde dehydrogenase (NAD+): CP981_08400, CP981_11735, CP981_21950, CP981_24535.
- Benzoylacetyl-CoA <=> Benzoyl-CoA. Benzoylacetyl-CoA + CoA <=> Benzoyl-CoA + Acetyl-CoA (R05506, EC 2.3.1.16). Catalysed by acetyl-CoA acyltransferase: CP981_11675, CP981_29635.
- 3-(3-Hydroxyphenyl)propanoic acid <=> 3-(2,3-Dihydroxyphenyl)propanoate. 3-(3-Hydroxyphenyl)propanoic acid + Oxygen + NADH + H+ <=> 3-(2,3-Dihydroxyphenyl)propanoate + H2O + NAD+ (R06786, EC 1.14.13.127). Catalysed by 3-(3-hydroxy-phenyl)propionate hydroxylase: CP981_28535.
- Phenylpropanoate <=> cis-3-(Carboxy-ethyl)-3,5-cyclo-hexadiene-1,2-diol. Phenylpropanoate + Oxygen + NADH + H+ <=> cis-3-(Carboxy-ethyl)-3,5-cyclo-hexadiene-1,2-diol + NAD+ (R06782, EC 1.14.12.19). Catalysed by 3-phenylpropionate/trans-cinnamate dioxygenase ferredoxin reductase component: CP981_01260, CP981_10450, CP981_12580.
- cis-2-Chloro-4-carboxymethylenebut-2-en-1,4-olide <=> 2-Chloromaleylacetate. cis-2-Chloro-4-carboxymethylenebut-2-en-1,4-olide + H2O <=> 2-Chloromaleylacetate (R05511, EC 3.1.1.45). Catalysed by carboxymethylenebutenolidase: CP981_02620, CP981_16815.
- trans-4-Carboxymethylenebut-2-en-4-olide <=> 2-Maleylacetate. trans-4-Carboxymethylenebut-2-en-4-olide + H2O <=> 2-Maleylacetate (R06838, EC 3.1.1.45). Catalysed by carboxymethylenebutenolidase: CP981_02620, CP981_16815.
- 2,5-Dichloro-carboxymethylenebut-2-en-4-olide <=> 2,5-Dichloro-4-oxohex-2-enedioate. 2,5-Dichloro-carboxymethylenebut-2-en-4-olide + H2O <=> 2,5-Dichloro-4-oxohex-2-enedioate (R06835, EC 3.1.1.45). Catalysed by carboxymethylenebutenolidase: CP981_02620, CP981_16815.
- 4'-Hydroxyacetophenone <=> 4-Hydroxyphenyl acetate. 4'-Hydroxyacetophenone + NADPH + H+ + Oxygen <=> 4-Hydroxyphenyl acetate + NADP+ + H2O (R06892, EC 1.14.13.84). Catalysed by 4-hydroxyacetophenone monooxygenase: CP981_11500.
- 1-Hydroxymethylnaphthalene <=> 1-Naphthaldehyde. 1-Hydroxymethylnaphthalene + NAD+ <=> 1-Naphthaldehyde + NADH + H+ (R06917, EC 1.1.1.1). Catalysed by S-(hydroxymethyl)glutathione dehydrogenase / alcohol dehydrogenase: CP981_08395, CP981_11640; alcohol dehydrogenase, propanol-preferring: CP981_03200.
- (2-Naphthyl)methanol <=> 2-Naphthaldehyde. (2-Naphthyl)methanol + NAD+ <=> 2-Naphthaldehyde + NADH + H+ (R06927, EC 1.1.1.1). Catalysed by S-(hydroxymethyl)glutathione dehydrogenase / alcohol dehydrogenase: CP981_08395, CP981_11640; alcohol dehydrogenase, propanol-preferring: CP981_03200.
- Phenylacetonitrile <=> 2-Phenylacetamide. Phenylacetonitrile + H2O <=> 2-Phenylacetamide (R07854, EC 4.2.1.84). Catalysed by nitrile hydratase subunit alpha: CP981_10135.
- 2-Phenylacetamide <=> Phenylacetic acid. 2-Phenylacetamide + H2O <=> Phenylacetic acid + Ammonia (R02540, EC 3.5.1.4). Catalysed by amidase: CP981_04355, CP981_04490, CP981_08355, CP981_28695, CP981_31220, CP981_31515, CP981_32195.
- Bromoxynil <=> 3,5-Dibromo-4-hydroxybenzamide. Bromoxynil + H2O <=> 3,5-Dibromo-4-hydroxybenzamide (R07780, EC 4.2.1.84). Catalysed by nitrile hydratase subunit alpha: CP981_10135.
- Benzonitrile <=> Benzamide. Benzonitrile + H2O <=> Benzamide (R05596, EC 4.2.1.84). Catalysed by nitrile hydratase subunit alpha: CP981_10135.
- Benzamide <=> Benzoate. Benzamide + H2O <=> Benzoate + Ammonia (R05590, EC 3.5.1.4). Catalysed by amidase: CP981_04355, CP981_04490, CP981_08355, CP981_28695, CP981_31220, CP981_31515, CP981_32195.
- Trinitrotoluene <=> 4-Hydroxylamino-2,6-dinitrotoluene. Trinitrotoluene + 2 NADPH + 2 H+ <=> 4-Hydroxylamino-2,6-dinitrotoluene + 2 NADP+ + H2O (R08014, EC 1.-.-.-). Catalysed by N-ethylmaleimide reductase: CP981_09365.
- 2,4-Diamino-6-nitrotoluene <=> 2,4-Diamino-6-hydroxylaminotoluene (R08034, EC 1.12.99.6). Catalysed by hydrogenase large subunit: CP981_35630; hydrogenase small subunit: CP981_35625.
- Trinitrotoluene <=> 4-Hydroxylamino-2,6-dinitrotoluene. Trinitrotoluene + 2 NADH + 2 H+ <=> 4-Hydroxylamino-2,6-dinitrotoluene + 2 NAD+ + H2O (R08017, EC 1.-.-.-). Catalysed by N-ethylmaleimide reductase: CP981_09365.
- Trinitrotoluene <=> 2-Hydroxylamino-4,6-dinitrotoluene. Trinitrotoluene + 2 NADH + 2 H+ <=> 2-Hydroxylamino-4,6-dinitrotoluene + 2 NAD+ + H2O (R08042, EC 1.-.-.-). Catalysed by N-ethylmaleimide reductase: CP981_09365.
- 5-Fluoromuconolactone <=> 2-Maleylacetate. 5-Fluoromuconolactone + H2O <=> 2-Maleylacetate + Hydrofluoric acid (R08120, EC 3.1.1.45). Catalysed by carboxymethylenebutenolidase: CP981_02620, CP981_16815.
- 4-Fluoromuconolactone <=> 2-Maleylacetate. 4-Fluoromuconolactone + H2O <=> 2-Maleylacetate + Hydrofluoric acid (R08121, EC 3.1.1.45). Catalysed by carboxymethylenebutenolidase: CP981_02620, CP981_16815.
- L-Fucose <=> L-Fucono-1,5-lactone. L-Fucose + NAD+ <=> L-Fucono-1,5-lactone + NADH + H+ (R08926, EC 1.1.1.122). Catalysed by D-threo-aldose 1-dehydrogenase: CP981_08065.
- L-Fucono-1,5-lactone <=> L-Fuconate. L-Fucono-1,5-lactone + H2O <=> L-Fuconate (R10689, EC 3.1.1.120). Catalysed by L-fucono-1,5-lactonase: CP981_08060.
- L-Fuconate <=> 2-Dehydro-3-deoxy-L-fuconate. L-Fuconate <=> 2-Dehydro-3-deoxy-L-fuconate + H2O (R03688, EC 4.2.1.68). Catalysed by L-fuconate dehydratase: CP981_08090.
- 2,3,5-Trichlorodienelactone <=> 2,3,5-Trichloromaleylacetate. 2,3,5-Trichlorodienelactone + H2O <=> 2,3,5-Trichloromaleylacetate (R09136, EC 3.1.1.45). Catalysed by carboxymethylenebutenolidase: CP981_02620, CP981_16815.
- 3-Chloro-2-methyldienelactone <=> 3-Chloro-2-methylmaleylacetate. 3-Chloro-2-methyldienelactone + H2O <=> 3-Chloro-2-methylmaleylacetate (R09220, EC 3.1.1.45). Catalysed by carboxymethylenebutenolidase: CP981_02620, CP981_16815.
- 2-Chloro-5-methyl-cis-dienelactone <=> 2-Chloro-5-methylmaleylacetate. 2-Chloro-5-methyl-cis-dienelactone + H2O <=> 2-Chloro-5-methylmaleylacetate (R09222, EC 3.1.1.45). Catalysed by carboxymethylenebutenolidase: CP981_02620, CP981_16815.
- 1D-chiro-Inositol <=> 1-Keto-D-chiro-inositol. 1D-chiro-Inositol + NAD+ <=> 1-Keto-D-chiro-inositol + NADH + H+ (R09951, EC 1.1.1.369). Catalysed by myo-inositol 2-dehydrogenase / D-chiro-inositol 1-dehydrogenase: CP981_14030, CP981_14055.
- Methanesulfonic acid <=> Sulfite. Methanesulfonic acid + Reduced FMN + Oxygen <=> FMN + Sulfite + H2O + Formaldehyde (R10206, EC 1.14.14.34, 1.14.14.5). Catalysed by alkanesulfonate monooxygenase: CP981_33410.
- 3,24-Dioxocholest-4-en-26-oyl-CoA <=> 3-Oxochol-4-en-24-oyl-CoA. 3,24-Dioxocholest-4-en-26-oyl-CoA + CoA <=> 3-Oxochol-4-en-24-oyl-CoA + Propanoyl-CoA (R13467, EC 2.3.1.16). Catalysed by acetyl-CoA acyltransferase: CP981_11675, CP981_29635.
- 3,22-Dioxochol-4-en-24-oyl-CoA <=> 3-Oxopregnene-20-carboxyl-CoA. 3,22-Dioxochol-4-en-24-oyl-CoA + CoA <=> 3-Oxopregnene-20-carboxyl-CoA + Acetyl-CoA (R13471, EC 2.3.1.16). Catalysed by acetyl-CoA acyltransferase: CP981_11675, CP981_29635.
- 3-Oxo-4,17-pregnadiene-20-carboxyl-CoA <=> 17-Hydroxy-3-oxo-4-pregnene-20-carboxyl-CoA. 3-Oxo-4,17-pregnadiene-20-carboxyl-CoA + H2O <=> 17-Hydroxy-3-oxo-4-pregnene-20-carboxyl-CoA (R13473, EC 4.2.1.-). Catalysed by 3-oxo-4,17-pregnadiene-20-carboxyl-CoA hydratase alpha subunit: CP981_20365.
- 17-Hydroxy-3-oxo-4-pregnene-20-carboxyl-CoA <=> Androstenedione. 17-Hydroxy-3-oxo-4-pregnene-20-carboxyl-CoA <=> Androstenedione + Propanoyl-CoA (R13474, EC 4.1.3.-). Catalysed by 17-hydroxy-3-oxo-4-pregnene-20-carboxyl-CoA lyase: CP981_20380.
- 3-[(3aS,4S,5R,7aS)-5-Hydroxy-7a-methyl-1-oxooctahydro-1H-inden-4-yl]-3-oxopropanoyl-CoA <=> (3aS,4S,5R,7aS)-5-Hydroxy-7a-methyl-1-oxooctahydro-1H-indene-4-carboxyl-CoA + Acetyl-CoA. 3-[(3aS,4S,5R,7aS)-5-Hydroxy-7a-methyl-1-oxooctahydro-1H-inden-4-yl]-3-oxopropanoyl-CoA + CoA <=> (3aS,4S,5R,7aS)-5-Hydroxy-7a-methyl-1-oxooctahydro-1H-indene-4-carboxyl-CoA + Acetyl-CoA (R13479, EC 2.3.1.16). Catalysed by acetyl-CoA acyltransferase: CP981_11675, CP981_29635.
- (3R)-2-(2-carboxyethyl)-3-methyl-6-oxocyclohex-1-ene-1-carboxyl-CoA <=> 9-Carboxy-6-methyl-3,7-dioxononanoyl-CoA. (3R)-2-(2-carboxyethyl)-3-methyl-6-oxocyclohex-1-ene-1-carboxyl-CoA + H2O <=> 9-Carboxy-6-methyl-3,7-dioxononanoyl-CoA (R13482, EC 4.1.-.-). Catalysed by COCHEA-CoA hydrolase alpha subunit: CP981_03340.
- 9-Carboxy-6-methyl-3,7-dioxononanoyl-CoA <=> 7-Carboxy-4-methyl-5-oxoheptanoyl-CoA. 9-Carboxy-6-methyl-3,7-dioxononanoyl-CoA + CoA <=> 7-Carboxy-4-methyl-5-oxoheptanoyl-CoA + Acetyl-CoA (R13483, EC 2.3.1.16). Catalysed by acetyl-CoA acyltransferase: CP981_11675, CP981_29635.

Other genes on the map
- CP981_32220: CoA transferase [K01796; EC 5.1.99.4]
- CP981_03325: SDR family NAD(P)-dependent oxidoreductase [K28225; EC 1.1.-.-]
- CP981_03370: acyl-CoA dehydrogenase [K28231; EC 1.3.99.-]

Modules complete in this genome
- Ectoine biosynthesis, aspartate => ectoine (M00033)
- Pentose phosphate pathway (Pentose phosphate cycle) (M00004)
- Pentose phosphate pathway, oxidative phase, glucose-6P => ribulose-5P (M00006)
- Pentose phosphate pathway, non-oxidative phase, fructose-6P => ribose-5P (M00007)
- Assimilatory sulfate reduction, sulfate => H2S (M00176)
- Phosphate acetyltransferase-acetate kinase pathway, acetyl-CoA => acetate (M00579)
- CAM (Crassulacean acid metabolism), dark (M00168)
